ALANINE AND ASPARTATE METABOLISM in an organism or community that the file does not name
Subsystem of AUG25_reduced_model_CF_ZeLa_P6_Bio17 (LewisLabUCSD/iCHO3K), a genome-scale metabolic model of an organism or community that the file does not name. It holds 7 reactions and 7 genes.

1. L-asparaginase (mitochondrial) (ASNNm), EC 3.5.1.1, 3.5.1.38, 3.5.5.4
   l-asparagine + h2o => l-aspartate(1-) + ammonium  (mitochondrion)
   Genes: Asrgl1

2. aspartate transaminase (ASPTAm), EC 2.6.1.1
   l-aspartate(1-) + 2-oxoglutarate <=> l-glutamate(1-) + oxaloacetate  (mitochondrion)
   Genes: Got2

3. 2-Oxoglutaramate amidohydrolase (r0085), EC 3.5.1.111, 3.5.1.3
   h2o + 2-oxoglutaramate => ammonium + 2-oxoglutarate  (cytosol)
   Genes: Nit2

4. aspartate transaminase (ASPTA), EC 2.6.1.1
   l-aspartate(1-) + 2-oxoglutarate <=> l-glutamate(1-) + oxaloacetate  (cytosol)
   Genes: Got1 or Got1l1

5. alanine racemase (ALAR), EC 5.1.1.1
   l-alanine <=> d-alanine  (cytosol)
   Genes: Plpbp

6. L-asparaginase (ASNN), EC 3.5.1.1, 3.5.1.38, 3.5.5.4
   l-asparagine + h2o => l-aspartate(1-) + ammonium  (cytosol)
   Genes: Asrgl1

7. asparagine synthase (glutamine-hydrolysing) (ASNS1), EC 6.3.5.4
   l-aspartate(1-) + atp c10h12n5o13p3 + h2o + l-glutamine => amp c10h12n5o7p + H+ + diphosphate + l-asparagine + l-glutamate(1-)  (cytosol)
   Genes: Asns

Genes: Asrgl1, Asns, Got1, Got1l1, Got2, Nit2, Plpbp